One subsystem of 1357_or_mb1_mdr_rdr_dp_mb2_lib_bz_fix (JorgeAEP/JorgeEspejel_MasterThesis), a genome-scale metabolic model of an organism or community that the file does not name: 51 reactions and 44 genes.
The model file names no subsystems; reactions are grouped by the subsystem or pathway that their identifiers have in BiGG, VMH, KEGG or MetaCyc, so a group may be only a fragment of its pathway.

1. 3-hydroxyacyl-[acyl-carrier-protein] dehydratase (n-C14:0), EC 2.3.1.-, 2.3.1.85, 2.3.1.86, 4.2.1.59, 4.2.1.61
   (R)-3-Hydroxytetradecanoyl-[acyl-carrier protein] -> H2O + Trans-Tetradec-2-enoyl-[acyl-carrier protein]  (cytosol)
   Genes: DGOLGJ_00307 or DGOLGJ_04641
   KEGG R04568; MetaNetX MNXR94879

2. Enoyl-[acyl-carrier-protein] reductase (NADH) (n-C14:0), EC 2.3.1.-
   H+ + NADH + Trans-Tetradec-2-enoyl-[acyl-carrier protein] -> Myristoyl-ACP (n-C14:0ACP) + NAD+  (cytosol)
   Genes: DGOLGJ_01536 or DGOLGJ_02951
   MetaNetX MNXR97851

3. Fatty-acyl-ACP hydrolase, EC 3.1.2.14
   H2O + Myristoyl-ACP (n-C14:0ACP) -> Acyl carrier protein + H+ + Tetradecanoate (n-C14:0)  (cytosol)
   Genes: DGOLGJ_04522
   MetaNetX MNXR99089

4. Acyl-[acyl-carrier-protein] synthetase (n-C14:0), EC 6.2.1.20
   Acyl carrier protein + ATP + Tetradecanoate (n-C14:0) -> AMP + Myristoyl-ACP (n-C14:0ACP) + Diphosphate  (cytosol)
   Genes: DGOLGJ_01648 or DGOLGJ_01846 or DGOLGJ_02685
   MetaNetX MNXR95138

5. Acyl-[acyl-carrier-protein] synthetase  (n-C16:0), EC 6.2.1.20
   Acyl carrier protein + ATP + Hexadecanoate (n-C16:0) -> AMP + Palmitoyl-ACP (n-C16:0ACP) + Diphosphate  (cytosol)
   Genes: DGOLGJ_01648 or DGOLGJ_01846 or DGOLGJ_02685
   MetaNetX MNXR95142

6. Fatty-acyl-ACP hydrolase, EC 3.1.2.14
   H2O + Palmitoyl-ACP (n-C16:0ACP) -> Acyl carrier protein + H+ + Hexadecanoate (n-C16:0)  (cytosol)
   Genes: DGOLGJ_04522
   MetaNetX MNXR99097

7. Acyl-[acyl-carrier-protein] synthetase  (n-C18:1)
   Acyl carrier protein + ATP + Octadecenoate (n-C18:1) -> AMP + Cis-octadec-11-enoyl-[acyl-carrier protein] (n-C18:1) + Diphosphate  (cytosol)
   Genes: DGOLGJ_01648 or DGOLGJ_01846 or DGOLGJ_02685
   MetaNetX MNXR95144

8. Acyl-[acyl-carrier-protein] synthetase  (n-C10:0), EC 6.2.1.20
   Acyl carrier protein + ATP + Decanoate (n-C10:0) -> AMP + Decanoyl-ACP (n-C10:0ACP) + Diphosphate  (cytosol)
   Genes: DGOLGJ_01648 or DGOLGJ_01846 or DGOLGJ_02685
   MetaNetX MNXR95147

9. Fatty-acyl-ACP hydrolase, EC 3.1.2.21
   Decanoyl-ACP (n-C10:0ACP) + H2O -> Acyl carrier protein + Decanoate (n-C10:0) + H+  (cytosol)
   Genes: DGOLGJ_04522
   MetaNetX MNXR99086

10. Enoyl-[acyl-carrier-protein] reductase (NADPH) (n-C14:0), EC 2.3.1.86
   H+ + NADPH + Trans-Tetradec-2-enoyl-[acyl-carrier protein] -> Myristoyl-ACP (n-C14:0ACP) + NADP+  (cytosol)
   Genes: DGOLGJ_01536
   MetaNetX MNXR97852

11. 3-oxoacyl-[acyl-carrier-protein] reductase (n-C4:0), EC 1.1.1.100
   Acetoacetyl-ACP + H+ + NADPH <-> (3R)-3-Hydroxyacyl-[acyl-carrier protein] + NADP+  (cytosol)
   Genes: DGOLGJ_01649 or DGOLGJ_01722 or DGOLGJ_02639 or DGOLGJ_04490 or DGOLGJ_05041
   MetaNetX MNXR94950

12. 3-hydroxyacyl-[acyl-carrier-protein] dehydratase (n-C4:0), EC 4.2.1.58
   (3R)-3-Hydroxyacyl-[acyl-carrier protein] -> But-2-enoyl-[acyl-carrier protein] + H2O  (cytosol)
   Genes: DGOLGJ_00307 or DGOLGJ_04641
   MetaNetX MNXR94885

13. D-alanine-D-alanine ligase (reversible), EC 6.3.2.4
   2 D-Alanine + ATP <-> ADP + D-Alanyl-D-alanine + H+ + Phosphate  (cytosol)
   Genes: DGOLGJ_02419
   Rhea 11224, 11225; KEGG R01150; MetaNetX MNXR95678

14. UDP-N-acetylmuramoyl-L-alanyl-D-glutamyl-meso-2,6-diaminopimeloyl-D-alanyl-D-alanine synthetase, EC 6.3.2.10
   D-Alanyl-D-alanine + ATP + UDP-N-acetylmuramoyl-L-alanyl-D-gamma-glutamyl-meso-2,6-diaminopimelate -> ADP + H+ + Phosphate + UDP-N-acetylmuramoyl-L-alanyl-D-glutamyl-meso-2,6-diaminopimeloyl-D-alanyl-D-alanine  (cytosol)
   Genes: DGOLGJ_02425
   MetaNetX MNXR105094

15. Phospho-N-acetylmuramoyl-pentapeptide-transferase (meso-2,6-diaminopimelate), EC 2.7.8.13
   Undecaprenyl phosphate + UDP-N-acetylmuramoyl-L-alanyl-D-glutamyl-meso-2,6-diaminopimeloyl-D-alanyl-D-alanine -> Undecaprenyl-diphospho-N-acetylmuramoyl-L-alanyl-D-glutamyl-meso-2,6-diaminopimeloyl-D-alanyl-D-alanine + UMP  (cytosol)
   Genes: DGOLGJ_02424
   MetaNetX MNXR102373

16. UDP-N-acetylglucosamine-N-acetylmuramyl-(pentapeptide)pyrophosphoryl-undecaprenol N-acetylglucosamine transferase, EC 2.4.1.227
   UDP-N-acetyl-D-glucosamine + Undecaprenyl-diphospho-N-acetylmuramoyl-L-alanyl-D-glutamyl-meso-2,6-diaminopimeloyl-D-alanyl-D-alanine -> H+ + Undecaprenyl-diphospho-N-acetylmuramoyl-(N-acetylglucosamine)-L-ala-D-glu-meso-2,6-diaminopimeloyl-D-ala-D-ala + UDP  (cytosol)
   Genes: DGOLGJ_02421
   Rhea 31227, 31228; KEGG R05032, R06174; MetaNetX MNXR139325

17. Ethanolamine ammonia-lyase, EC 4.3.1.7
   Ethanolamine -> Acetaldehyde + Ammonium  (cytosol)
   Genes: DGOLGJ_02797 and DGOLGJ_02798
   Rhea 15313, 15314; KEGG R00749; MetaNetX MNXR97968

18. Fatty-acid-CoA ligase (decanoate transport via vectoral Co-A coupling)
   ATP [cytosol] + CoA [cytosol] + Decanoate (n-C10:0) [periplasm] + H+ [periplasm] -> AMP [cytosol] + Decanoyl-CoA (n-C10:0CoA) [cytosol] + H+ [cytosol] + Diphosphate [cytosol]
   Genes: DGOLGJ_00512 or DGOLGJ_01846 or DGOLGJ_04940 or DGOLGJ_04941 or DGOLGJ_05054
   MetaNetX MNXR99142

19. Fatty-acid-CoA thioesterase (decanoate), EC 3.1.2.2
   Decanoyl-CoA (n-C10:0CoA) + H2O -> CoA + Decanoate (n-C10:0) + H+  (cytosol)
   Genes: DGOLGJ_02702
   MetaNetX MNXR99127

20. Fatty-acid-CoA ligase (dodecanoate transport via vectoral Co-A coupling)
   ATP [cytosol] + CoA [cytosol] + Dodecanoate (n-C12:0) [periplasm] + H+ [periplasm] -> AMP [cytosol] + Dodecanoyl-CoA (n-C12:0CoA) [cytosol] + H+ [cytosol] + Diphosphate [cytosol]
   Genes: DGOLGJ_00512 or DGOLGJ_01846 or DGOLGJ_04940 or DGOLGJ_04941 or DGOLGJ_05054
   MetaNetX MNXR99144

21. Fatty-acid-CoA thioesterase (dodecanoate), EC 3.1.2.2
   Dodecanoyl-CoA (n-C12:0CoA) + H2O -> CoA + Dodecanoate (n-C12:0) + H+  (cytosol)
   Genes: DGOLGJ_02702
   MetaNetX MNXR99128

22. Fatty-acid-CoA ligase (tetradecanoate transport via vectoral Co-A coupling)
   ATP [cytosol] + CoA [cytosol] + H+ [periplasm] + Tetradecanoate (n-C14:0) [periplasm] -> AMP [cytosol] + H+ [cytosol] + Diphosphate [cytosol] + Tetradecanoyl-CoA (n-C14:0CoA) [cytosol]
   Genes: DGOLGJ_00512 or DGOLGJ_01846 or DGOLGJ_04940 or DGOLGJ_04941 or DGOLGJ_05054
   MetaNetX MNXR99147

23. Fatty-acid-CoA thioesterase (tetradecanoate), EC 3.1.2.2
   H2O + Tetradecanoyl-CoA (n-C14:0CoA) -> CoA + H+ + Tetradecanoate (n-C14:0)  (cytosol)
   Genes: DGOLGJ_02702 or DGOLGJ_03536
   MetaNetX MNXR99129

24. Fatty-acid-CoA ligase (tetradecenoate transport via vectoral Co-A coupling)
   ATP [cytosol] + CoA [cytosol] + H+ [periplasm] + Tetradecenoate (n-C14:1) [periplasm] -> AMP [cytosol] + H+ [cytosol] + Diphosphate [cytosol] + Tetradecenoyl-CoA (n-C14:1CoA) [cytosol]
   Genes: DGOLGJ_00512 or DGOLGJ_01846 or DGOLGJ_04940 or DGOLGJ_04941 or DGOLGJ_05054
   MetaNetX MNXR99149

25. Fatty-acid-CoA thioesterase (tetradecenoate)
   H2O + Tetradecenoyl-CoA (n-C14:1CoA) -> CoA + H+ + Tetradecenoate (n-C14:1)  (cytosol)
   Genes: DGOLGJ_02702
   MetaNetX MNXR99130

26. Fatty-acid-CoA ligase (hexadecanoate transport via vectoral Co-A coupling)
   ATP [cytosol] + CoA [cytosol] + H+ [periplasm] + Hexadecanoate (n-C16:0) [periplasm] -> AMP [cytosol] + H+ [cytosol] + Palmitoyl-CoA (n-C16:0CoA) [cytosol] + Diphosphate [cytosol]
   Genes: DGOLGJ_00512 or DGOLGJ_01846 or DGOLGJ_04940 or DGOLGJ_04941 or DGOLGJ_05054
   Rhea 51716, 51717; MetaNetX MNXR99155

27. Fatty-acid-CoA thioesterase (hexadecanoate), EC 3.1.2.2, 3.1.2.22
   H2O + Palmitoyl-CoA (n-C16:0CoA) -> CoA + H+ + Hexadecanoate (n-C16:0)  (cytosol)
   Genes: DGOLGJ_02702 or DGOLGJ_03536
   Rhea 16645, 16646; KEGG R01274; MetaNetX MNXR99131

28. Fatty-acid-CoA ligase (hexadecenoate transport via vectoral Co-A coupling)
   ATP [cytosol] + CoA [cytosol] + H+ [periplasm] + Hexadecenoate (n-C16:1) [periplasm] -> AMP [cytosol] + H+ [cytosol] + Hexadecenoyl-CoA (n-C16:1CoA) [cytosol] + Diphosphate [cytosol]
   Genes: DGOLGJ_00512 or DGOLGJ_01846 or DGOLGJ_04940 or DGOLGJ_04941 or DGOLGJ_05054
   MetaNetX MNXR99158

29. Fatty-acid-CoA thioesterase (hexadecenoate)
   H2O + Hexadecenoyl-CoA (n-C16:1CoA) -> CoA + H+ + Hexadecenoate (n-C16:1)  (cytosol)
   Genes: DGOLGJ_02702 or DGOLGJ_03536
   MetaNetX MNXR99132

30. Fatty-acid-CoA ligase (octadecanoate transport via vectoral Co-A coupling)
   ATP [cytosol] + CoA [cytosol] + H+ [periplasm] + Octadecanoate (n-C18:0) [periplasm] -> AMP [cytosol] + H+ [cytosol] + Diphosphate [cytosol] + Stearoyl-CoA (n-C18:0CoA) [cytosol]
   Genes: DGOLGJ_00512 or DGOLGJ_01846 or DGOLGJ_04940 or DGOLGJ_04941 or DGOLGJ_05054
   Rhea 51720, 51721; MetaNetX MNXR99167

31. Fatty-acid-CoA thioesterase (octadecanoate), EC 3.1.2.2
   H2O + Stearoyl-CoA (n-C18:0CoA) -> CoA + H+ + Octadecanoate (n-C18:0)  (cytosol)
   Genes: DGOLGJ_02702
   Rhea 30139, 30140; KEGG R08174; MetaNetX MNXR99133

32. Fatty-acid-CoA ligase (octadecenoate transport via vectoral Co-A coupling)
   ATP [cytosol] + CoA [cytosol] + H+ [periplasm] + Octadecenoate (n-C18:1) [periplasm] -> AMP [cytosol] + H+ [cytosol] + Octadecenoyl-CoA (n-C18:1CoA) [cytosol] + Diphosphate [cytosol]
   Genes: DGOLGJ_00512 or DGOLGJ_01846 or DGOLGJ_04940 or DGOLGJ_04941 or DGOLGJ_05054
   MetaNetX MNXR99173

33. Fatty-acid-CoA thioesterase (octadecenoate)
   H2O + Octadecenoyl-CoA (n-C18:1CoA) -> CoA + H+ + Octadecenoate (n-C18:1)  (cytosol)
   Genes: DGOLGJ_02702
   MetaNetX MNXR99134

34. Fatty-acid-CoA ligase (hexanoate transport via vectoral Co-A coupling)
   ATP [cytosol] + CoA [cytosol] + H+ [periplasm] + Hexanoate (n-C6:0) [periplasm] -> AMP [cytosol] + H+ [cytosol] + Hexanoyl-CoA (n-C6:0CoA) [cytosol] + Diphosphate [cytosol]
   Genes: DGOLGJ_00512 or DGOLGJ_01846 or DGOLGJ_04940 or DGOLGJ_04941 or DGOLGJ_05054
   MetaNetX MNXR99204

35. Fatty-acid-CoA thioesterase (hexanoate)
   H2O + Hexanoyl-CoA (n-C6:0CoA) -> CoA + H+ + Hexanoate (n-C6:0)  (cytosol)
   Genes: DGOLGJ_02702
   MetaNetX MNXR99139

36. Fatty-acid-CoA ligase (octanoate transport via vectoral Co-A coupling)
   ATP [cytosol] + CoA [cytosol] + H+ [periplasm] + Octanoate (n-C8:0) [periplasm] -> AMP [cytosol] + H+ [cytosol] + Octanoyl-CoA (n-C8:0CoA) [cytosol] + Diphosphate [cytosol]
   Genes: DGOLGJ_00512 or DGOLGJ_01846 or DGOLGJ_04940 or DGOLGJ_04941 or DGOLGJ_05054
   Rhea 51824, 51825; MetaNetX MNXR99206

37. Fatty-acid-CoA thioesterase (octanoate)
   H2O + Octanoyl-CoA (n-C8:0CoA) -> CoA + H+ + Octanoate (n-C8:0)  (cytosol)
   Genes: DGOLGJ_02702
   Rhea 30143, 30144; MetaNetX MNXR99140

38. Glucosamine-1-phosphate N-acetyltransferase, EC 2.3.1.157, 2.3.1.4
   Acetyl-CoA + D-Glucosamine 1-phosphate -> N-Acetyl-D-glucosamine 1-phosphate + CoA + H+  (cytosol)
   Genes: DGOLGJ_00009 or DGOLGJ_03519
   MetaNetX MNXR99841

39. UDP-N-acetylglucosamine diphosphorylase, EC 2.7.7.23
   N-Acetyl-D-glucosamine 1-phosphate + H+ + UTP -> Diphosphate + UDP-N-acetyl-D-glucosamine  (cytosol)
   Genes: DGOLGJ_00009 or DGOLGJ_03519
   MetaNetX MNXR105033

40. UDP-N-acetylglucosamine 1-carboxyvinyltransferase, EC 2.5.1.7
   Phosphoenolpyruvate + UDP-N-acetyl-D-glucosamine -> Phosphate + UDP-N-acetyl-3-O-(1-carboxyvinyl)-D-glucosamine  (cytosol)
   Genes: DGOLGJ_02461
   Rhea 18681, 18682; KEGG R00660; MetaNetX MNXR105032

41. UDP-N-acetylenolpyruvoylglucosamine reductase, EC 1.3.1.98
   H+ + NADPH + UDP-N-acetyl-3-O-(1-carboxyvinyl)-D-glucosamine -> NADP+ + UDP-N-acetylmuramate  (cytosol)
   Genes: DGOLGJ_00271
   Rhea 12248, 12249; KEGG R03192; MetaNetX MNXR141027

42. UDP-N-acetylmuramoyl-L-alanine synthetase, EC 6.3.2.8
   L-Alanine + ATP + UDP-N-acetylmuramate -> ADP + H+ + Phosphate + UDP-N-acetylmuramoyl-L-alanine  (cytosol)
   Genes: DGOLGJ_02420 or DGOLGJ_02784
   Rhea 23372, 23373; KEGG R03193; MetaNetX MNXR141024

43. UDP-N-acetylmuramoyl-L-alanyl-D-glutamate synthetase, EC 6.3.2.9
   ATP + D-Glutamate + UDP-N-acetylmuramoyl-L-alanine -> ADP + H+ + Phosphate + UDP-N-acetylmuramoyl-L-alanyl-D-glutamate  (cytosol)
   Genes: DGOLGJ_02423
   Rhea 16429, 16430; KEGG R02783; MetaNetX MNXR105038

44. UDP-N-acetylmuramoyl-L-alanyl-D-glutamyl-meso-2,6-diaminopimelate synthetase, EC 6.3.2.13
   Meso-2,6-Diaminoheptanedioate + ATP + UDP-N-acetylmuramoyl-L-alanyl-D-glutamate -> ADP + H+ + Phosphate + UDP-N-acetylmuramoyl-L-alanyl-D-gamma-glutamyl-meso-2,6-diaminopimelate  (cytosol)
   Genes: DGOLGJ_02426
   MetaNetX MNXR105013

45. UTP-glucose-1-phosphate uridylyltransferase (irreversible), EC 2.7.7.64, 2.7.7.9
   D-Glucose 1-phosphate + H+ + UTP -> Diphosphate + UDPglucose  (cytosol)
   Genes: DGOLGJ_00875
   Rhea 19889, 19890; KEGG R00289; MetaNetX MNXR143121

46. Glutamine-fructose-6-phosphate transaminase, EC 2.6.1.16
   D-Fructose 6-phosphate + L-Glutamine -> D-Glucosamine 6-phosphate + L-Glutamate  (cytosol)
   Genes: DGOLGJ_03521
   MetaNetX MNXR100107

47. Phosphoglucosamine mutase, EC 5.4.2.10
   D-Glucosamine 1-phosphate <-> D-Glucosamine 6-phosphate  (cytosol)
   Genes: DGOLGJ_03616 or DGOLGJ_04271
   Rhea 23424, 23425; KEGG R02060; MetaNetX MNXR102526

48. Glutamate racemase, EC 5.1.1.3
   D-Glutamate <-> L-Glutamate  (cytosol)
   Genes: DGOLGJ_04398
   Rhea 12813, 12814; KEGG R00260; MetaNetX MNXR100288

49. Mannose-1-phosphate guanylyltransferase (GDP), EC 2.7.7.22
   GDP + H+ + D-Mannose 1-phosphate -> GDP-D-mannose + Phosphate  (cytosol)
   Genes: DGOLGJ_02298 or DGOLGJ_02974
   Rhea 12905, 12906; KEGG R00883; MetaNetX MNXR101376

50. Myo-inositol 1-phosphatase, EC 3.1.3.25
   H2O + 1D-myo-Inositol 1-phosphate -> Myo-Inositol + Phosphate  (cytosol)
   Genes: DGOLGJ_01813 or DGOLGJ_02371 or DGOLGJ_03677
   Rhea 27670, 27671; KEGG R01185; MetaNetX MNXR101570

51. Undecaprenyl-diphosphatase
   H2O + Undecaprenyl diphosphate -> H+ + Phosphate + Undecaprenyl phosphate  (cytosol)
   Genes: DGOLGJ_01228
   Rhea 17069, 17070; MetaNetX MNXR105042

Genes: DGOLGJ_00307, DGOLGJ_04641, DGOLGJ_01649, DGOLGJ_01722, DGOLGJ_02639, DGOLGJ_04490, DGOLGJ_05041, DGOLGJ_01648, DGOLGJ_01846, DGOLGJ_02685, DGOLGJ_02419, DGOLGJ_01536, DGOLGJ_02951, DGOLGJ_02797, DGOLGJ_02798, DGOLGJ_04522, DGOLGJ_02702, DGOLGJ_03536, DGOLGJ_00512, DGOLGJ_04940, DGOLGJ_04941, DGOLGJ_05054, DGOLGJ_00009, DGOLGJ_03519, DGOLGJ_00875, DGOLGJ_03521, DGOLGJ_04398, DGOLGJ_02298, DGOLGJ_02974, DGOLGJ_01813, DGOLGJ_02371, DGOLGJ_03677, DGOLGJ_02424, DGOLGJ_03616, DGOLGJ_04271, DGOLGJ_02426, DGOLGJ_02461, DGOLGJ_02421, DGOLGJ_02423, DGOLGJ_02420, DGOLGJ_02784, DGOLGJ_00271, DGOLGJ_01228, DGOLGJ_02425

Subsystem: Cell Envelope Biosynthesis